FNED7-bin-3_model_KBase_model (celawson87/reverseEcology): Pentose and glucuronate interconversions
Organism: an organism or community that the file does not name
10 reactions and 22 genes.
The model file names no subsystems; reactions are grouped by the subsystem or pathway that their identifiers have in BiGG, VMH, KEGG or MetaCyc, so a group may be only a fragment of its pathway.

reaction | equation | compartment | EC | gene rule | PMID
rxn01114_c0: ATP:D-ribulose 5-phosphotransferase | ATP + D-Ribulose ⇌ ADP + H+ + D-Ribulose5-phosphate | cytosol_0 | 2.7.1.16, 2.7.1.47 | FNED7-bin-3.genome.CDS.3781 or FNED7-bin-3.genome.CDS.3391 | -
rxn01044_c0: D xylose aldose ketose isomerase | Xylose ⇌ D-Lyxulose | cytosol_0 | 5.3.1.5 | ((FNED7-bin-3.genome.CDS.4577)) or ((FNED7-bin-3.genome.CDS.2833)) | -
rxn01199_c0: ATP:D-xylulose 5-phosphotransferase | ATP + D-Lyxulose ⇌ ADP + H+ + D-Xylulose5-phosphate | cytosol_0 | 2.7.1.17 | FNED7-bin-3.genome.CDS.3299 or FNED7-bin-3.genome.CDS.3397 or FNED7-bin-3.genome.CDS.3357 | -
rxn04082_c0: L-ribulose-5-phosphate 4-epimerase | L-ribulose-5-phosphate ⇌ D-Xylulose5-phosphate | cytosol_0 | 5.1.3.4 | FNED7-bin-3.genome.CDS.3782 or FNED7-bin-3.genome.CDS.3392 | -
rxn00213_c0: UTP:alpha-D-glucose-1-phosphate uridylyltransferase | UTP + Glucose-1-phosphate ⇌ PPi + UDP-glucose | cytosol_0 | 2.7.7.9 | FNED7-bin-3.genome.CDS.4090 | -
rxn00211_c0: UDP glucose NAD 6 oxidoreductase | H2O + 2 NAD + UDP-glucose ⇌ 2 NADH + 3 H+ + UDPglucuronate | cytosol_0 | 1.1.1.22 | FNED7-bin-3.genome.CDS.4786 or FNED7-bin-3.genome.CDS.3578 | -
rxn00196_c0: 2,5-dioxopentanoate:NADP+ 5-oxidoreductase | H2O + NADP + 2,5-Dioxopentanoate → NADPH + 2-Oxoglutarate + 2 H+ | cytosol_0 | 1.2.1.26, 1.2.1.3 | FNED7-bin-3.genome.CDS.4049 or FNED7-bin-3.genome.CDS.3115 | -
rxn01291_c0: L-Arabitol:NADP+ 1-oxidoreductase | NADP + L-Lyxitol ⇌ NADPH + H+ + L-Arabinose | cytosol_0 | 1.1.1.21 | FNED7-bin-3.genome.CDS.3164 or FNED7-bin-3.genome.CDS.3788 or FNED7-bin-3.genome.CDS.3611 or FNED7-bin-3.genome.CDS.3777 | -
rxn01292_c0: L Arabinose aldose ketose isomerase | L-Arabinose ⇌ L-Ribulose | cytosol_0 | 5.3.1.4 | ((FNED7-bin-3.genome.CDS.3393 or FNED7-bin-3.genome.CDS.3783)) or ((FNED7-bin-3.genome.CDS.3949 or FNED7-bin-3.genome.CDS.3260)) | -
rxn01763_c0: ATP:L-ribulose 5-phosphotransferase | ATP + L-Ribulose ⇌ ADP + H+ + L-ribulose-5-phosphate | cytosol_0 | 2.7.1.16 | FNED7-bin-3.genome.CDS.3391 or FNED7-bin-3.genome.CDS.3781 | -

Genes: FNED7-bin-3.genome.CDS.4786, FNED7-bin-3.genome.CDS.3578, FNED7-bin-3.genome.CDS.3299, FNED7-bin-3.genome.CDS.3397, FNED7-bin-3.genome.CDS.3357, FNED7-bin-3.genome.CDS.3782, FNED7-bin-3.genome.CDS.3392, FNED7-bin-3.genome.CDS.3781, FNED7-bin-3.genome.CDS.3391, FNED7-bin-3.genome.CDS.3393, FNED7-bin-3.genome.CDS.3783, FNED7-bin-3.genome.CDS.3949, FNED7-bin-3.genome.CDS.3260, FNED7-bin-3.genome.CDS.4577, FNED7-bin-3.genome.CDS.2833, FNED7-bin-3.genome.CDS.4090, FNED7-bin-3.genome.CDS.4049, FNED7-bin-3.genome.CDS.3115, FNED7-bin-3.genome.CDS.3164, FNED7-bin-3.genome.CDS.3788, FNED7-bin-3.genome.CDS.3611, FNED7-bin-3.genome.CDS.3777